palmitoleate biosynthesis I (from (5Z)-dodec-5-enoate) in an organism or community that the file does not name
Subsystem of akk_GCF_026072915.1 (Zhangjyfree/fast-mic-manuscript), a genome-scale metabolic model of an organism or community that the file does not name. It holds 81 reactions and 9 genes.

1. Dodecanoyl-[acyl-carrier protein]:malonyl-CoA C-acyltransferase(decarboxylating, oxoacyl- and enoyl-reducing) (rxn05324_c0), EC 2.3.1.85, 2.3.1.86
   H+ + NADH + (2E)-Dodecenoyl-[acp] => NAD + Dodecanoyl-ACP  (cytosol)
   Genes: NZ_AP025943_1_251 or NZ_AP025943_1_750 or NZ_AP025943_1_99

2. dodecanoyl-[acyl-carrier-protein]:malonyl-[acyl-carrier-protein] C-acyltransferase (decarboxylating) (rxn05345_c0), EC 2.3.1.179, 2.3.1.41
   H+ + Dodecanoyl-ACP + Malonyl-acyl-carrierprotein- => CO2 + 3-oxotetradecanoyl-acp + ACP  (cytosol)
   Genes: NZ_AP025943_1_251 or NZ_AP025943_1_421 or NZ_AP025943_1_750

3. (3R)-3-Hydroxytetradecanoyl-[acyl-carrier-protein]:NADP+ oxidoreductase (rxn05342_c0), EC 2.3.1.85, 2.3.1.86
   NADP + HMA <=> H+ + NADPH + 3-oxotetradecanoyl-acp  (cytosol)
   Genes: NZ_AP025943_1_1175 or NZ_AP025943_1_251 or NZ_AP025943_1_750

4. Dodecanoyl-[acyl-carrier-protein] hydrolase (rxn06556_c0), EC 3.1.2.21
   H2O + Dodecanoyl-ACP => H+ + ACP + ddca  (cytosol)
   Genes: NZ_AP025943_1_1271 or NZ_AP025943_1_640 or NZ_AP025943_1_922

5. (3R)-3-Hydroxybutanoyl-[acyl-carrier-protein] hydro-lyase (rxn05329_c0), EC 4.2.1.59
   (R)-3-Hydroxybutanoyl-[acyl-carrier protein] => H2O + But-2-enoyl-[acyl-carrier protein]  (cytosol)
   Genes: NZ_AP025943_1_2299

6. Butyryl-[acyl-carrier protein]:malonyl-CoA C-acyltransferase(decarboxylating, oxoacyl- and enoyl-reducing) (rxn05322_c0), EC 2.3.1.85, 2.3.1.86
   H+ + NADH + But-2-enoyl-[acyl-carrier protein] => NAD + Butyryl-ACP  (cytosol)
   Genes: NZ_AP025943_1_251 or NZ_AP025943_1_750 or NZ_AP025943_1_99

7. butyryl-[acyl-carrier protein]:malonyl-[acyl-carrier-protein] C-acyltransferase (decarboxylating) (rxn05346_c0), EC 2.3.1.179, 2.3.1.41
   H+ + Butyryl-ACP + Malonyl-acyl-carrierprotein- => CO2 + 3-Oxohexanoyl-[acp] + ACP  (cytosol)
   Genes: NZ_AP025943_1_251 or NZ_AP025943_1_421 or NZ_AP025943_1_750

8. (3R)-3-Hydroxyhexanoyl-[acyl-carrier-protein]:NADP+ oxidoreductase (rxn05337_c0), EC 2.3.1.85, 2.3.1.86
   NADP + D-3-Hydroxyhexanoyl-[acp] <=> H+ + NADPH + 3-Oxohexanoyl-[acp]  (cytosol)
   Genes: NZ_AP025943_1_1175 or NZ_AP025943_1_251 or NZ_AP025943_1_750

9. 3-hydroxyacyl-[acyl-carrier-protein] dehydratase (n-C4:0) (rxn07981_c0), EC 4.2.1.59
   (R)-3-Hydroxyacyl-[acyl-carrier protein] <=> H2O + But-2-enoyl-[acyl-carrier protein]  (cytosol)
   Genes: NZ_AP025943_1_2299

10. (3R)-3-Hydroxybutanoyl-[acyl-carrier-protein] hydro-lyase (rxn05330_c0), EC 2.3.1.85, 2.3.1.86
   D-3-Hydroxyhexanoyl-[acp] <=> H2O + (2E)-Hexenoyl-[acp]  (cytosol)
   Genes: NZ_AP025943_1_2299 or NZ_AP025943_1_251 or NZ_AP025943_1_750

11. Hexanoyl-[acyl-carrier protein]:malonyl-CoA C-acyltransferase(decarboxylating, oxoacyl- and enoyl-reducing) (rxn05326_c0), EC 2.3.1.85, 2.3.1.86
   H+ + NADH + (2E)-Hexenoyl-[acp] => NAD + Hexanoyl-ACP  (cytosol)
   Genes: NZ_AP025943_1_251 or NZ_AP025943_1_750 or NZ_AP025943_1_99

12. hexanoyl-[acyl-carrier protein]:malonyl-[acyl-carrier-protein] C-acyltransferase (decarboxylating) (rxn05350_c0), EC 2.3.1.179, 2.3.1.41
   H+ + Hexanoyl-ACP + Malonyl-acyl-carrierprotein- => CO2 + 3-oxooctanoyl-acp + ACP  (cytosol)
   Genes: NZ_AP025943_1_251 or NZ_AP025943_1_421 or NZ_AP025943_1_750

13. (3R)-3-Hydroxyoctanoyl-[acyl-carrier-protein]:NADP+ oxidoreductase (rxn05341_c0), EC 2.3.1.85, 2.3.1.86
   NADP + (R)-3-Hydroxyoctanoyl-[acyl-carrier protein] <=> H+ + NADPH + 3-oxooctanoyl-acp  (cytosol)
   Genes: NZ_AP025943_1_1175 or NZ_AP025943_1_251 or NZ_AP025943_1_750

14. (3R)-3-Hydroxypalmitoyl-[acyl-carrier-protein] hydro-lyase (rxn05332_c0), EC 2.3.1.85, 2.3.1.86
   R-3-hydroxypalmitoyl-acyl-carrierprotein- <=> H2O + (2E)-Hexadecenoyl-[acp]  (cytosol)
   Genes: NZ_AP025943_1_2299 or NZ_AP025943_1_251 or NZ_AP025943_1_750

15. Hexadecanoyl-[acyl-carrier protein]:malonyl-CoA C-acyltransferase(decarboxylating, oxoacyl- and enoyl-reducing) (rxn05328_c0), EC 2.3.1.85, 2.3.1.86
   H+ + NADH + (2E)-Hexadecenoyl-[acp] => NAD + hexadecanoyl-acp  (cytosol)
   Genes: NZ_AP025943_1_251 or NZ_AP025943_1_750 or NZ_AP025943_1_99

16. trans hexadecenoyl-[acp] reductase (rxn08392_c0), EC 1.3.1.9
   H+ + NADH + (2E)-Hexadecenoyl-[acp] => NAD + Palmitoyl-ACP  (cytosol)
   Genes: NZ_AP025943_1_99

17. 3-oxoacyl-[acyl-carrier-protein] synthase (n-C18:0) (rxn08001_c0), EC 2.3.1.179, 2.3.1.41
   H+ + Malonyl-acyl-carrierprotein- + Palmitoyl-ACP => CO2 + ACP + 3-Oxooctadecanoyl-[acyl-carrier protein]  (cytosol)
   Genes: NZ_AP025943_1_421

18. 3-oxoacyl-[acyl-carrier-protein] reductase (n-C18:0) (rxn07992_c0), EC 1.1.1.100
   H+ + NADPH + 3-Oxooctadecanoyl-[acyl-carrier protein] <=> NADP + R-3-Hydroxyoctadecanoyl-acyl-carrierprotein-  (cytosol)
   Genes: NZ_AP025943_1_1175

19. 3-hydroxyacyl-[acyl-carrier-protein] dehydratase (n-C18:0) (rxn07979_c0), EC 4.2.1.59
   R-3-Hydroxyoctadecanoyl-acyl-carrierprotein- => H2O + trans-octadec-2-enoyl-[acyl-carrier protein]  (cytosol)
   Genes: NZ_AP025943_1_2299

20. (3R)-3-Hydroxybutanoyl-[acyl-carrier-protein] hydro-lyase (rxn05334_c0), EC 2.3.1.85, 2.3.1.86
   (R)-3-Hydroxyoctanoyl-[acyl-carrier protein] => H2O + (2E)-Octenoyl-[acp]  (cytosol)
   Genes: NZ_AP025943_1_2299 or NZ_AP025943_1_251 or NZ_AP025943_1_750

21. Octanoyl-[acyl-carrier protein]:malonyl-CoA C-acyltransferase(decarboxylating, oxoacyl- and enoyl-reducing) (rxn05325_c0), EC 2.3.1.85, 2.3.1.86
   H+ + NADH + (2E)-Octenoyl-[acp] => NAD + Octanoyl-ACP  (cytosol)
   Genes: NZ_AP025943_1_251 or NZ_AP025943_1_750 or NZ_AP025943_1_99

22. Octanoyl-[acyl-carrier protein]:malonyl-[acyl-carrier-protein] C-acyltransferase (decarboxylating) (rxn05343_c0), EC 2.3.1.179, 2.3.1.41
   H+ + Octanoyl-ACP + Malonyl-acyl-carrierprotein- => CO2 + 3-oxodecanoyl-acp + ACP  (cytosol)
   Genes: NZ_AP025943_1_251 or NZ_AP025943_1_421 or NZ_AP025943_1_750

23. (3R)-3-Hydroxydecanoyl-[acyl-carrier-protein]:NADP+ oxidoreductase (rxn05338_c0), EC 2.3.1.85, 2.3.1.86
   H+ + NADPH + 3-oxodecanoyl-acp => NADP + (R)-3-Hydroxydecanoyl-[acyl-carrier protein]  (cytosol)
   Genes: NZ_AP025943_1_1175 or NZ_AP025943_1_251 or NZ_AP025943_1_750

24. (3R)-3-Hydroxybutanoyl-[acyl-carrier-protein] hydro-lyase (rxn05333_c0), EC 2.3.1.85, 2.3.1.86
   (R)-3-Hydroxydecanoyl-[acyl-carrier protein] <=> H2O + (2E)-Decenoyl-[acp]  (cytosol)
   Genes: NZ_AP025943_1_2299 or NZ_AP025943_1_251 or NZ_AP025943_1_750

25. Decanoyl-[acyl-carrier protein]:malonyl-CoA C-acyltransferase(decarboxylating, oxoacyl- and enoyl-reducing) (rxn05327_c0), EC 2.3.1.85, 2.3.1.86
   H+ + NADH + (2E)-Decenoyl-[acp] => NAD + Decanoyl-ACP  (cytosol)
   Genes: NZ_AP025943_1_251 or NZ_AP025943_1_750 or NZ_AP025943_1_99

26. Decanoyl-[acyl-carrier protein]:malonyl-[acyl-carrier-protein] C-acyltransferase (decarboxylating) (rxn05348_c0), EC 2.3.1.179, 2.3.1.41
   H+ + Decanoyl-ACP + Malonyl-acyl-carrierprotein- => CO2 + 3-oxododecanoyl-acp + ACP  (cytosol)
   Genes: NZ_AP025943_1_251 or NZ_AP025943_1_421 or NZ_AP025943_1_750

27. (3R)-3-Hydroxydodecanoyl-[acyl-carrier-protein]:NADP+ oxidoreductase (rxn05340_c0), EC 2.3.1.85, 2.3.1.86
   NADP + D-3-Hydroxydodecanoyl-[acp] <=> H+ + NADPH + 3-oxododecanoyl-acp  (cytosol)
   Genes: NZ_AP025943_1_1175 or NZ_AP025943_1_251 or NZ_AP025943_1_750

28. fatty-acyl-ACP hydrolase (rxn08433_c0), EC 3.1.2.14
   H2O + Decanoyl-ACP => H+ + ACP + Decanoate  (cytosol)

29. fatty-acyl-ACP hydrolase (rxn08438_c0), EC 3.1.2.14
   H2O + Octanoyl-ACP => H+ + ACP + octanoate  (cytosol)

30. (3R)-3-Hydroxypalmitoyl-[acyl-carrier-protein] hydro-lyase (rxn05335_c0), EC 2.3.1.85, 2.3.1.86
   HMA <=> H2O + (2E)-Tetradecenoyl-[acp]  (cytosol)
   Genes: NZ_AP025943_1_2299 or NZ_AP025943_1_251 or NZ_AP025943_1_750

31. Tetradecanoyl-[acyl-carrier protein]:malonyl-CoA C-acyltransferase(decarboxylating, oxoacyl- and enoyl-reducing) (rxn05323_c0), EC 2.3.1.85, 2.3.1.86
   H+ + NADH + (2E)-Tetradecenoyl-[acp] => NAD + Myristoyl-ACP  (cytosol)
   Genes: NZ_AP025943_1_251 or NZ_AP025943_1_750 or NZ_AP025943_1_99

32. Tetradecanoyl-[acyl-carrier protein]:malonyl-[acyl-carrier-protein] C-acyltransferase (decarboxylating) (rxn05344_c0), EC 2.3.1.179, 2.3.1.41
   H+ + Myristoyl-ACP + Malonyl-acyl-carrierprotein- => CO2 + 3-oxohexadecanoyl-acp + ACP  (cytosol)
   Genes: NZ_AP025943_1_251 or NZ_AP025943_1_421 or NZ_AP025943_1_750

33. (3R)-3-Hydroxypalmitoyl-[acyl-carrier-protein]:NADP+ oxidoreductase (rxn05336_c0), EC 2.3.1.85, 2.3.1.86
   NADP + R-3-hydroxypalmitoyl-acyl-carrierprotein- <=> H+ + NADPH + 3-oxohexadecanoyl-acp  (cytosol)
   Genes: NZ_AP025943_1_1175 or NZ_AP025943_1_251 or NZ_AP025943_1_750

34. fatty-acyl-ACP hydrolase (rxn08434_c0), EC 3.1.2.14
   H2O + Myristoyl-ACP => H+ + ACP + Myristic acid  (cytosol)

35. (3R)-3-Hydroxybutanoyl-[acyl-carrier protein]:NADP+ oxidoreductase (rxn05339_c0), EC 2.3.1.85, 2.3.1.86
   NADP + (R)-3-Hydroxybutanoyl-[acyl-carrier protein] <=> H+ + NADPH + Acetoacetyl-ACP  (cytosol)
   Genes: NZ_AP025943_1_1175 or NZ_AP025943_1_251 or NZ_AP025943_1_750

36. Acyl-[acyl-carrier-protein]:malonyl-[acyl-carrier-protein] C-acyltransferase (decarboxylating) (rxn05347_c0), EC 2.3.1.179, 2.3.1.41
   H+ + Malonyl-acyl-carrierprotein- + Acetyl-ACP => CO2 + Acetoacetyl-ACP + ACP  (cytosol)
   Genes: NZ_AP025943_1_251 or NZ_AP025943_1_421 or NZ_AP025943_1_750

37. 4-methyl-3-oxo-hexanoyl-ACP:NADP+ oxidoreductase (rxn05360_c0), EC 1.1.1.100
   H+ + NADPH + 4-methyl-3-oxo-hexanoyl-ACP <=> NADP + 4-methyl-3-hydroxy-hexanoyl-ACP  (cytosol)
   Genes: NZ_AP025943_1_1175

38. 6-methyl-3-oxo-octanoyl-ACP:NADP+ oxidoreductase (rxn05364_c0), EC 1.1.1.100
   H+ + NADPH + 6-methyl-3-oxo-octanoyl-ACP <=> NADP + 6-methyl-3-hydroxy-octanoyl-ACP  (cytosol)
   Genes: NZ_AP025943_1_1175

39. 8-methyl-3-oxo-decanoyl-ACP:NADP+ oxidoreductase (rxn05368_c0), EC 1.1.1.100
   H+ + NADPH + 8-methyl-3-oxo-decanoyl-ACP <=> NADP + 8-methyl-3-hydroxy-decanoyl-ACP  (cytosol)
   Genes: NZ_AP025943_1_1175

40. 10-methyl-3-oxo-dodecanoyl-ACP:NADP+ oxidoreductase (rxn05372_c0), EC 1.1.1.100
   H+ + NADPH + 10-methyl-3-oxo-dodecanoyl-ACP <=> NADP + 10-methyl-3-hydroxy-dodecanoyl-ACP  (cytosol)
   Genes: NZ_AP025943_1_1175

41. 12-methyl-3-oxo-tetra-decanoyl-ACP:NADP+ oxidoreductase (rxn05376_c0), EC 1.1.1.100
   H+ + NADPH + 12-methyl-3-oxo-tetra-decanoyl-ACP <=> NADP + 12-methyl-3-hydroxy-tetra-decanoyl-ACP  (cytosol)
   Genes: NZ_AP025943_1_1175

42. 14-methyl-3-oxo-hexa-decanoyl-ACP:NADP+ oxidoreductase (rxn05380_c0), EC 1.1.1.100
   H+ + NADPH + 14-methyl-3-oxo-hexa-decanoyl-ACP <=> NADP + 14-methyl-3-hydroxy-hexa-decanoyl-ACP  (cytosol)
   Genes: NZ_AP025943_1_1175

43. 5-methyl-3-oxo-hexanoyl-ACP:NADP+ oxidoreductase (rxn05385_c0), EC 1.1.1.100
   H+ + NADPH + 5-methyl-3-oxo-hexanoyl-ACP <=> NADP + 5-methyl-3-hydroxy-hexanoyl-ACP  (cytosol)
   Genes: NZ_AP025943_1_1175

44. 7-methyl-3-oxo-octanoyl-ACP:NADP+ oxidoreductase (rxn05389_c0), EC 1.1.1.100
   H+ + NADPH + 7-methyl-3-oxo-octanoyl-ACP <=> NADP + 7-methyl-3-hydroxy-octanoyl-ACP  (cytosol)
   Genes: NZ_AP025943_1_1175

45. 9-methyl-3-oxo-decanoyl-ACP:NADP+ oxidoreductase (rxn05393_c0), EC 1.1.1.100
   H+ + NADPH + 9-methyl-3-oxo-decanoyl-ACP <=> NADP + 9-methyl-3-hydroxy-decanoyl-ACP  (cytosol)
   Genes: NZ_AP025943_1_1175

46. 11-methyl-3-oxo-dodecanoyl-ACP:NADP+ oxidoreductase (rxn05397_c0), EC 1.1.1.100
   H+ + NADPH + 11-methyl-3-oxo-dodecanoyl-ACP <=> NADP + 11-methyl-3-hydroxy-dodecanoyl-ACP  (cytosol)
   Genes: NZ_AP025943_1_1175

47. 13-methyl-3-oxo-tetra-decanoyl-ACP:NADP+ oxidoreductase (rxn05401_c0), EC 1.1.1.100
   H+ + NADPH + 13-methyl-3-oxo-tetra-decanoyl-ACP <=> NADP + 13-methyl-3-hydroxy-tetra-decanoyl-ACP  (cytosol)
   Genes: NZ_AP025943_1_1175

48. 15-methyl-3-oxo-hexa-decanoyl-ACP:NADP+ oxidoreductase (rxn05405_c0), EC 1.1.1.100
   H+ + NADPH + 15-methyl-3-oxo-hexa-decanoyl-ACP <=> NADP + 15-methyl-3-hydroxy-hexa-decanoyl-ACP  (cytosol)
   Genes: NZ_AP025943_1_1175

49. 4-methyl-3-oxo-pentanoyl-ACP:NADP+ oxidoreductase (rxn05410_c0), EC 1.1.1.100
   H+ + NADPH + 4-methyl-3-oxo-pentanoyl-ACP <=> NADP + 4-methyl-3-hydroxy-pentanoyl-ACP  (cytosol)
   Genes: NZ_AP025943_1_1175

50. 6-methyl-3-oxo-heptanoyl-ACP:NADP+ oxidoreductase (rxn05414_c0), EC 1.1.1.100
   H+ + NADPH + 6-methyl-3-oxo-heptanoyl-ACP <=> NADP + 6-methyl-3-hydroxy-heptanoyl-ACP  (cytosol)
   Genes: NZ_AP025943_1_1175

51. 8-methyl-3-oxo-nonanoyl-ACP:NADP+ oxidoreductase (rxn05418_c0), EC 1.1.1.100
   H+ + NADPH + 8-methyl-3-oxo-nonanoyl-ACP <=> NADP + 8-methyl-3-hydroxy-nonanoyl-ACP  (cytosol)
   Genes: NZ_AP025943_1_1175

52. 10-methyl-3-oxo-undecanoyl-ACP:NADP+ oxidoreductase (rxn05422_c0), EC 1.1.1.100
   H+ + NADPH + 10-methyl-3-oxo-undecanoyl-ACP <=> NADP + 10-methyl-3-hydroxy-undecanoyl-ACP  (cytosol)
   Genes: NZ_AP025943_1_1175

53. 12-methyl-3-oxo-tridecanoyl-ACP:NADP+ oxidoreductase (rxn05426_c0), EC 1.1.1.100
   H+ + NADPH + 12-methyl-3-oxo-tridecanoyl-ACP <=> NADP + 12-methyl-3-hydroxy-tridecanoyl-ACP  (cytosol)
   Genes: NZ_AP025943_1_1175

54. 14-methyl-3-oxo-pentadecanoyl-ACP:NADP+ oxidoreductase (rxn05430_c0), EC 1.1.1.100
   H+ + NADPH + 14-methyl-3-oxo-pentadecanoyl-ACP <=> NADP + 14-methyl-3-hydroxy-pentadecanoyl-ACP  (cytosol)
   Genes: NZ_AP025943_1_1175

55. 3-Hydroxyoctodecanoyl-ACP:NADP+ oxidoreductase (rxn05461_c0), EC 1.1.1.100
   H+ + NADPH + 3-Oxooctodecanoyl-ACP <=> NADP + 3-Hydroxyoctodecanoyl-ACP  (cytosol)
   Genes: NZ_AP025943_1_1175

56. acyl-[acyl-carrier-protein]:NAD+ oxidoreductase (rxn05994_c0), EC 1.3.1.9
   H+ + NADH + trans-2,3-Dehydroacyl-[acyl-carrier protein] => NAD + Acyl-[acyl-carrier protein]  (cytosol)
   Genes: NZ_AP025943_1_99

57. (3R)-3-Hydroxypalmitoyl-[acyl-carrier protein] hydro-lyase (rxn06698_c0), EC 4.2.1.59
   R-3-hydroxypalmitoyl-acyl-carrierprotein- <=> H2O + 2-Hexadecenoyl-[acyl-carrier protein]  (cytosol)
   Genes: NZ_AP025943_1_2299

58. rxn07579 (rxn07579_c0), EC 1.3.1.9
   H+ + NADH + (2E)-Octadecenoyl-[acp] => NAD + Stearoyl-[acyl-carrier protein]  (cytosol)
   Genes: NZ_AP025943_1_99

59. RXN-9548 (rxn34724_c0), EC 3.1.2.14
   H2O + Stearoyl-[acyl-carrier protein] => H+ + ACP + ocdca  (cytosol)

60. 3-oxoacyl-[acyl-carrier-protein] synthase (n-C12:1) (rxn07997_c0), EC 2.3.1.179, 2.3.1.41
   H+ + Malonyl-acyl-carrierprotein- + cis-dec-3-enoyl-[acyl-carrier protein] => CO2 + ACP + 3-oxo-cis-dodec-5-enoyl-[acyl-carrier protein]  (cytosol)
   Genes: NZ_AP025943_1_421

61. 3-oxoacyl-[acyl-carrier-protein] reductase (n-C12:1) (rxn07987_c0), EC 1.1.1.100
   H+ + NADPH + 3-oxo-cis-dodec-5-enoyl-[acyl-carrier protein] <=> NADP + (R)-3-hydroxy-cis-dodec-5-enoyl-[acyl-carrier protein]  (cytosol)
   Genes: NZ_AP025943_1_1175

62. 3-hydroxyacyl-[acyl-carrier-protein] dehydratase (n-C12:1) (rxn07976_c0), EC 4.2.1.59
   (R)-3-hydroxy-cis-dodec-5-enoyl-[acyl-carrier protein] => H2O + trans-3-cis-5-dodecenoyl-[acyl-carrier protein]  (cytosol)
   Genes: NZ_AP025943_1_2299

63. enoyl-[acyl-carrier-protein] reductase (NADH) (n-C12:1) (rxn08386_c0), EC 1.3.1.9
   H+ + NADH + trans-3-cis-5-dodecenoyl-[acyl-carrier protein] <=> NAD + cis-dodec-5-enoyl-[acyl-carrier protein]  (cytosol)
   Genes: NZ_AP025943_1_99

64. 3-oxoacyl-[acyl-carrier-protein] synthase (n-C14:1) (rxn07998_c0), EC 2.3.1.179, 2.3.1.41
   H+ + Malonyl-acyl-carrierprotein- + cis-dodec-5-enoyl-[acyl-carrier protein] => CO2 + ACP + 3-oxo-cis-myristol-7-eoyl-[acyl-carrier protein]  (cytosol)
   Genes: NZ_AP025943_1_421

65. 3-oxoacyl-[acyl-carrier-protein] reductase (n-C14:1) (rxn07989_c0), EC 1.1.1.100
   H+ + NADPH + 3-oxo-cis-myristol-7-eoyl-[acyl-carrier protein] <=> NADP + (R)-3-hydroxy-cis-myristol-7-eoyl-[acyl-carrier protein]  (cytosol)
   Genes: NZ_AP025943_1_1175

66. 3-hydroxyacyl-[acyl-carrier-protein] dehydratase (n-C14:1) (rxn07977_c0), EC 4.2.1.59
   (R)-3-hydroxy-cis-myristol-7-eoyl-[acyl-carrier protein] => H2O + trans-3-cis-7-myristoleoyl-[acyl-carrier protein]  (cytosol)
   Genes: NZ_AP025943_1_2299

67. enoyl-[acyl-carrier-protein] reductase (NADH) (n-C14:1) (rxn08390_c0), EC 1.3.1.9
   H+ + NADH + trans-3-cis-7-myristoleoyl-[acyl-carrier protein] <=> NAD + Tetradecenoyl-ACP  (cytosol)
   Genes: NZ_AP025943_1_99

68. 3-oxoacyl-[acyl-carrier-protein] synthase (n-C16:1) (rxn08000_c0), EC 2.3.1.179, 2.3.1.41
   H+ + Malonyl-acyl-carrierprotein- + Tetradecenoyl-ACP => CO2 + ACP + 3-oxo-cis-palm-9-eoyl-[acyl-carrier protein]  (cytosol)
   Genes: NZ_AP025943_1_421

69. 3-oxoacyl-[acyl-carrier-protein] reductase (n-C16:1) (rxn07991_c0), EC 1.1.1.100
   H+ + NADPH + 3-oxo-cis-palm-9-eoyl-[acyl-carrier protein] <=> NADP + (R)-3-hydroxy-cis-palm-9-eoyl-[acyl-carrier protein]  (cytosol)
   Genes: NZ_AP025943_1_1175

70. 3-hydroxyacyl-[acyl-carrier-protein] dehydratase (n-C16:1) (rxn07978_c0), EC 4.2.1.59
   (R)-3-hydroxy-cis-palm-9-eoyl-[acyl-carrier protein] => H2O + trans-3-cis-9-palmitoleoyl-[acyl-carrier protein]  (cytosol)
   Genes: NZ_AP025943_1_2299

71. enoyl-[acyl-carrier-protein] reductase (NADH) (n-C16:1) (rxn08394_c0), EC 1.3.1.9
   H+ + NADH + trans-3-cis-9-palmitoleoyl-[acyl-carrier protein] <=> NAD + Hexadecenoyl-ACP  (cytosol)
   Genes: NZ_AP025943_1_99

72. 3-oxoacyl-[acyl-carrier-protein] synthase (n-C18:1) (rxn08002_c0), EC 2.3.1.179, 2.3.1.41
   H+ + Malonyl-acyl-carrierprotein- + Hexadecenoyl-ACP => CO2 + ACP + 3-oxo-cis-vacc-11-enoyl-[acyl-carrier protein]  (cytosol)
   Genes: NZ_AP025943_1_421

73. 3-oxoacyl-[acyl-carrier-protein] reductase (n-C18:1) (rxn07993_c0), EC 1.1.1.100
   H+ + NADPH + 3-oxo-cis-vacc-11-enoyl-[acyl-carrier protein] <=> NADP + (R)-3-hydroxy-cis-vacc-11-enoyl-[acyl-carrier protein]  (cytosol)
   Genes: NZ_AP025943_1_1175

74. 3-hydroxyacyl-[acyl-carrier-protein] dehydratase (n-C18:1) (rxn07980_c0), EC 4.2.1.59
   (R)-3-hydroxy-cis-vacc-11-enoyl-[acyl-carrier protein] => H2O + trans-3-cis-11-vacceoyl-[acyl-carrier protein]  (cytosol)
   Genes: NZ_AP025943_1_2299

75. enoyl-[acyl-carrier-protein] reductase (NADH) (n-C18:1) (rxn08398_c0), EC 1.3.1.9
   H+ + NADH + trans-3-cis-11-vacceoyl-[acyl-carrier protein] <=> NAD + Octadecenoyl-ACP  (cytosol)
   Genes: NZ_AP025943_1_99

76. fatty-acyl-ACP hydrolase (rxn09456_c0), EC 3.1.2.14
   H2O + Octadecanoyl-ACP => H+ + ACP + ocdca  (cytosol)

77. b-ketoacyl synthetase (Iso-C14:0) (rxn13667_c0), EC 2.3.1.179, 2.3.1.41
   12 H+ + 8 NADPH + 4 Malonyl-acyl-carrierprotein- + Iso-C6:0 ACP => 4 H2O + 4 CO2 + 8 NADP + 4 ACP + Iso-C14:0 ACP  (cytosol)
   Genes: NZ_AP025943_1_421

78. b-ketoacyl synthetase (Iso-C15:0) (rxn13668_c0), EC 2.3.1.179, 2.3.1.41
   12 H+ + 8 NADPH + 4 Malonyl-acyl-carrierprotein- + Iso-C7:0 ACP => 4 H2O + 4 CO2 + 8 NADP + 4 ACP + iso-C15:0 ACP  (cytosol)
   Genes: NZ_AP025943_1_421

79. b-ketoacyl synthetase (C15:0) (rxn13669_c0), EC 2.3.1.179, 2.3.1.41
   15 H+ + 10 NADPH + 5 Malonyl-acyl-carrierprotein- + Fatty Acid (n-C5:0 ACP) => 5 H2O + 5 CO2 + 10 NADP + 5 ACP + pentadecanoyl-ACP (n-C15:0ACP)  (cytosol)
   Genes: NZ_AP025943_1_421

80. b-ketoacyl synthetase (Iso-C16:0) (rxn13671_c0), EC 2.3.1.179, 2.3.1.41
   15 H+ + 10 NADPH + 5 Malonyl-acyl-carrierprotein- + Iso-C6:0 ACP => 5 H2O + 5 CO2 + 10 NADP + 5 ACP + Iso-C16:0 ACP  (cytosol)
   Genes: NZ_AP025943_1_421

81. b-ketoacyl synthetase (C17:0) (rxn13673_c0), EC 2.3.1.179, 2.3.1.41
   18 H+ + 12 NADPH + 6 Malonyl-acyl-carrierprotein- + Fatty Acid (n-C5:0 ACP) => 6 H2O + 6 CO2 + 12 NADP + 6 ACP + heptadecanoyl-ACP (n-C17:0ACP)  (cytosol)
   Genes: NZ_AP025943_1_421

Genes: NZ_AP025943_1_251, NZ_AP025943_1_750, NZ_AP025943_1_99, NZ_AP025943_1_2299, NZ_AP025943_1_1175, NZ_AP025943_1_421, NZ_AP025943_1_1271, NZ_AP025943_1_640, NZ_AP025943_1_922